One subsystem of Listeria_monocytogenes_J0161_FSL_R2_499 (opencobra/cobratoolbox), a genome-scale metabolic model of Listeria monocytogenes J0161: 19 reactions and 16 genes.

1. Methyltransferase
   5 Methyltetrahydropteroyltri L glutamate + S-Adenosyl-L-homocysteine + H+ ⇌ S-Adenosyl-L-methionine + Tetrahydropteroyltri L glutamate  (cytosol)
   Genes: 393130.11.peg.1726

2. S-adenosylhomocysteine nucleosidase reversible, EC 3.2.2.9
   S-Adenosyl-L-homocysteine + H2O ⇌ Adenine + S-Ribosyl-L-homocysteine  (cytosol)
   Genes: 393130.11.peg.1540 and 393130.11.peg.1540

3. S-ribosylhomocysteine cleavage enzyme, EC 4.4.1.21
   S-Ribosyl-L-homocysteine → 4,5-dihydroxy-2,3-pentanedione + L-homocysteine  (cytosol)
   Genes: 393130.11.peg.1332

4. O-Acetyl-L-homoserine acetate-lyase
   O-Acetyl-L-homoserine + Reduced thioredoxin + thiosulfate(2-) ⇌ acetate + H+ + L-homocysteine + Sulfite + Oxidized thioredoxin  (cytosol)
   Genes: 393130.11.peg.638 or 393130.11.peg.1725

5. cysteine synthase (Thiosulfate)
   O-Acetyl-L-serine + Reduced thioredoxin + thiosulfate(2-) ⇌ acetate + L-cysteine + H+ + Sulfite + Oxidized thioredoxin  (cytosol)
   Genes: 393130.11.peg.232

6. Cysteine Desulfhydrase, EC 4.4.1.1, 4.4.1.28, 4.4.1.8
   L-cysteine + H2O → Hydrogen sulfide + Ammonium + pyruvate  (cytosol)
   Genes: 393130.11.peg.1724

7. O-acetylhomoserine (thiol)-lyase, EC 2.5.1.49
   O-Acetyl-L-homoserine + Hydrogen sulfide → acetate + H+ + L-homocysteine  (cytosol)
   Genes: 393130.11.peg.638 or 393130.11.peg.1725

8. 5 methyltetrahydropteroyltriglutamate homocysteine S methyltransferase
   5 Methyltetrahydropteroyltri L glutamate + L-homocysteine → L-methionine + Tetrahydropteroyltri L glutamate  (cytosol)
   Genes: 393130.8.peg.2 or 393130.11.peg.895

9. Methionine Adenosyltransferase, EC 2.5.1.6
   ATP + H2O + L-methionine → S-Adenosyl-L-methionine + phosphate + Diphosphate  (cytosol)
   Genes: 393130.11.peg.1709

10. cysteine synthase, EC 2.5.1.47, 2.5.1.65
   O-Acetyl-L-serine + Hydrogen sulfide → acetate + L-cysteine + H+  (cytosol)
   Genes: 393130.11.peg.232

11. O-Acetyl-L-homoserine succinate-lyase (adding cysteine), EC 2.5.1.48
   O-Acetyl-L-homoserine + L-cysteine → acetate + L-cystathionine + H+  (cytosol)
   Genes: 393130.11.peg.1725

12. cystathionine b-lyase, EC 4.4.1.8
   L-cystathionine + H2O → L-homocysteine + Ammonium + pyruvate  (cytosol)
   Genes: 393130.11.peg.1724

13. O-succinylhomoserine lyase reversible
   L-cysteine + O-Succinyl-L-homoserine ⇌ L-cystathionine + H+ + Succinate  (cytosol)
   Genes: 393130.11.peg.1725

14. O-succinylhomoserine lyase (elimination), reversible, EC 2.5.1.48, 4.2.99.9, 4.3.1
   H2O + O-Succinyl-L-homoserine ⇌ 2-Oxobutanoate + H+ + Ammonium + Succinate  (cytosol)
   Genes: 393130.11.peg.1725

15. O-succinylhomoserine lyase (H2S), irreversible, EC 2.5.1.-, 2.5.1.48
   Hydrogen sulfide + O-Succinyl-L-homoserine → H+ + L-homocysteine + Succinate  (cytosol)
   Genes: 393130.11.peg.1725

16. homoserine O-trans-acetylase, EC 2.3.1.31
   Acetyl-CoA + L-homoserine ⇌ O-Acetyl-L-homoserine + CoA  (cytosol)
   Genes: 393130.11.peg.637

17. Serine acetyltransferase (EC 2.3.1.30)
   Acetyl-CoA + L-serine → O-Acetyl-L-serine + CoA  (cytosol)
   Genes: 393130.11.peg.249 or 393130.11.peg.1064

18. 2-keto-4-methylthiobutyrate transamination, EC 2.6.1.5, 2.6.1.57
   2-keto-4-methylthiobutyrate + L-glutamate(1-) → 2-Oxoglutarate + L-methionine  (cytosol)
   Genes: 393130.11.peg.304

19. L-Serine Ammonia-Lyase Ec:4.3.1.17
   L-serine → Ammonium + pyruvate  (cytosol)
   Genes: 393130.11.peg.1859 and 393130.11.peg.1860

Subsystem: Methionine and cysteine metabolism